Pseudomonas_aeruginosa_H5708_SEED_model (liaochen1988/Source_code_for_Pseudomonas_Metabolomics_Paper): Glycine, serine and threonine metabolism
Organism: Pseudomonas aeruginosa
32 reactions and 59 genes.
The model file names no subsystems; reactions are grouped by the subsystem or pathway that their identifiers have in BiGG, VMH, KEGG or MetaCyc, so a group may be only a fragment of its pathway.

- ATP + L-Aspartate <=> ADP + 4-Phospho-L-aspartate in the cytosol_0. ATP:L-aspartate 4-phosphotransferase (EC 2.7.2.4), encoded by fig|287.6619.peg.4319.
- NADPH + H+ + 4-Phospho-L-aspartate => NADP + Phosphate + L-Aspartate4-semialdehyde in the cytosol_0. L-Aspartate-4-semialdehyde:NADP+ oxidoreductase (phosphorylating) (EC 1.2.1.11), encoded by fig|287.6619.peg.1875 or fig|287.6619.peg.1875.
- NAD + L-Homoserine <=> NADH + H+ + L-Aspartate4-semialdehyde in the cytosol_0. L-Homoserine:NAD+ oxidoreductase (EC 1.1.1.3), encoded by fig|287.6619.peg.1265 or fig|287.6619.peg.1265.
- NADP + L-Homoserine <=> NADPH + H+ + L-Aspartate4-semialdehyde in the cytosol_0. L-Homoserine:NADP+ oxidoreductase (EC 1.1.1.3), encoded by fig|287.6619.peg.1265 or fig|287.6619.peg.1265.
- ATP + Glycerate <=> ADP + H+ + 3-Phosphoglycerate in the cytosol_0. ATP:(R)-glycerate 3-phosphotransferase (EC 2.7.1.31), encoded by fig|287.6619.peg.3715 or fig|287.6619.peg.4175 or fig|287.6619.peg.5864.
- NAD + 3-Phosphoglycerate <=> NADH + H+ + 3-Phosphonooxypyruvate in the cytosol_0. 3-Phospho-D-glycerate:NAD+ 2-oxidoreductase (EC 1.1.1.95), encoded by fig|287.6619.peg.355 or fig|287.6619.peg.3914.
- 2-Oxoglutarate + phosphoserine <=> L-Glutamate + 3-Phosphonooxypyruvate in the cytosol_0. 3-Phosphoserine:2-oxoglutarate aminotransferase (EC 2.6.1.52), encoded by fig|287.6619.peg.1831.
- NADP + Glycerate <=> NADPH + H+ + Hydroxypyruvate in the cytosol_0. D-Glycerate:NADP+ 2-oxidoreductase (EC 1.1.1.79, 1.1.1.81), encoded by fig|287.6619.peg.1100 or fig|287.6619.peg.1100.
- NAD + Glycerate <=> NADH + H+ + Hydroxypyruvate in the cytosol_0. D Glycerate NAD 2 oxidoreductase (EC 1.1.1.26, 1.1.1.29, 1.1.1.81), encoded by fig|287.6619.peg.1100 or fig|287.6619.peg.1100 or fig|287.6619.peg.4913 or fig|287.6619.peg.1100.
- ATP + L-Homoserine <=> ADP + H+ + O-Phospho-L-homoserine in the cytosol_0. ATP:L-homoserine O-phosphotransferase (EC 2.7.1.39), encoded by fig|287.6619.peg.3445 or fig|287.6619.peg.5843.
- H2O + O-Phospho-L-homoserine => Phosphate + L-Threonine in the cytosol_0. O phospho L homoserine phosphate lyase adding waterL threonine forming (EC 4.2.3.1, 4.2.99.2), encoded by fig|287.6619.peg.1266.
- L-Threonine => NH3 + 2-Oxobutyrate in the cytosol_0. L threonine ammonia lyase 2 oxobutanoate forming (EC 4.3.1.19), encoded by fig|287.6619.peg.371 or fig|287.6619.peg.3883.
- L-Threonine <=> Glycine + Acetaldehyde in the cytosol_0. L threonine acetaldehyde lyase glycine forming (EC 4.1.2.5), encoded by fig|287.6619.peg.4321 or fig|287.6619.peg.5758.
- H2O + Glycine + 5-10-Methylenetetrahydrofolate <=> L-Serine + Tetrahydrofolate in the cytosol_0. 5,10-Methylenetetrahydrofolate:glycine hydroxymethyltransferase (EC 2.1.2.1), encoded by (fig|287.6619.peg.4885 or fig|287.6619.peg.5760 or fig|287.6619.peg.2680) or fig|287.6619.peg.1451.
- L-Serine => NH3 + Pyruvate in the cytosol_0. L-serine ammonia-lyase (EC 4.2.1.13, 4.3.1.17, 4.3.1.19), encoded by (fig|287.6619.peg.2681 or fig|287.6619.peg.5723) and (fig|287.6619.peg.5723 or fig|287.6619.peg.2681).
- L-Serine + H+ + H2S <=> H2O + L-Cysteine in the cytosol_0. L serine hydro lyase adding hydrogen sulfide L cysteine forming (EC 4.2.1.22), encoded by fig|287.6619.peg.442.
- L-Serine + Indoleglycerol phosphate => H2O + L-Tryptophan + Glyceraldehyde3-phosphate in the cytosol_0. L serine hydro lyase adding 1 C indol 3 ylglycerol 3 phosphate L tryptophan and glyceraldehyde 3 phosphate forming (EC 4.2.1.20), encoded by (fig|287.6619.peg.37 and fig|287.6619.peg.36) or fig|287.6619.peg.5582.
- Tetrahydrofolate + S-Aminomethyldihydrolipoylprotein => NH3 + 5-10-Methylenetetrahydrofolate + Dihydrolipolprotein in the cytosol_0. S aminomethyldihydrolipoylprotein 6S tetrahydrofolate aminomethyltransferase ammonia forming (EC 2.1.2.10), encoded by ((fig|287.6619.peg.5551 or fig|287.6619.peg.2677) and (fig|287.6619.peg.2682 or fig|287.6619.peg.5552)) or fig|287.6619.peg.4278.
- NAD + Dihydrolipolprotein <=> NADH + H+ + Lipoylprotein in the cytosol_0. dihydrolipoylprotein:NAD+ oxidoreductase (EC 1.8.1.4), encoded by fig|287.6619.peg.5141 or ((fig|287.6619.peg.2677 or fig|287.6619.peg.5551) and (fig|287.6619.peg.2678 or fig|287.6619.peg.5550 or fig|287.6619.peg.2679)) or unknown genes and (fig|287.6619.peg.5551 or fig|287.6619.peg.2677)).
- Glycine + H+ + Lipoylprotein => CO2 + S-Aminomethyldihydrolipoylprotein in the cytosol_0. glycine lipoylprotein oxidoreductase decarboxylating and acceptor aminomethylating (EC 1.4.4.2), encoded by fig|287.6619.peg.2678 or fig|287.6619.peg.5550 or fig|287.6619.peg.2679.
- H2O + O2 + Glycine => NH3 + H2O2 + Glyoxalate in the cytosol_0. glycine oxygen oxidoreductase deaminating (EC 1.4.3.19, 1.4.3.2, 1.4.3.3), encoded by fig|287.6619.peg.4828.
- Glycine + L-Arginine <=> Ornithine + Glycocyamine in the cytosol_0. L-Arginine:glycine amidinotransferase (EC 2.1.4.1), encoded by fig|287.6619.peg.2217.
- Succinyl-CoA + H+ + Glycine => 5-Aminolevulinate + CoA + CO2 in the cytosol_0. Succinyl-CoA:glycine C-succinyl-transferase(decarboxylating) (EC 2.3.1.37), encoded by unknown gene.
- H2O + phosphoserine => Phosphate + L-Serine in the cytosol_0. O phospho L serine phosphohydrolase (EC 3.1.3.3), encoded by fig|287.6619.peg.1741 or fig|287.6619.peg.5634 or fig|287.6619.peg.5895 or fig|287.6619.peg.4135 or fig|287.6619.peg.4077 or fig|287.6619.peg.3445 or fig|287.6619.peg.376 or fig|287.6619.peg.5276.
- NADP + Choline <=> NADPH + H+ + Betaine aldehyde in the cytosol_0. rxn12191 (EC 1.1.1.-, 1.1.1.1), encoded by fig|287.6619.peg.3185 or fig|287.6619.peg.5523 or fig|287.6619.peg.2856 or fig|287.6619.peg.5772 or fig|287.6619.peg.3050 or fig|287.6619.peg.4073.
- H2O + NAD + Betaine aldehyde => NADH + 2 H+ + BET in the cytosol_0. p-cumic alcohol:NAD+ oxidoreductase (EC 1.2.1.8), encoded by fig|287.6619.peg.5716.
- H2O + NADP + Betaine aldehyde => NADPH + 2 H+ + BET in the cytosol_0. p-Cumic alcohol:NADP+ oxidoreductase (EC 1.2.1.8), encoded by fig|287.6619.peg.5716.
- NAD + Choline <=> NADH + H+ + Betaine aldehyde in the cytosol_0. choline dehydrogenase (EC 1.1.1.1), encoded by fig|287.6619.peg.5715 or (fig|287.6619.peg.5772 or fig|287.6619.peg.3050 or fig|287.6619.peg.4073 or fig|287.6619.peg.3185 or fig|287.6619.peg.5523 or fig|287.6619.peg.2856).
- H2O + Cystathionine => NH3 + L-Cysteine + 2-Oxobutyrate in the cytosol_0. L cystathionine cysteine lyase deaminating 2 oxobutanoate forming (EC 4.4.1.1), encoded by fig|287.6619.peg.443.
- D-Serine => NH3 + Pyruvate in the cytosol_0. D-serine ammonia-lyase (EC 4.3.1.18), encoded by fig|287.6619.peg.1631.
- H2O + Creatine <=> Urea + Sarcosine in the cytosol_0. Creatine amidinohydrolase (EC 3.5.3.3), encoded by fig|287.6619.peg.3797.
- H2O + O2 + Sarcosine => H2O2 + Glycine + Formaldehyde in the cytosol_0. Sarcosine:oxygen oxidoreductase (demethylating) (EC 1.5.3.1), encoded by fig|287.6619.peg.5763 and fig|287.6619.peg.5761.